Terpenoid backbone biosynthesis in Phocaeicola vulgatus
Subsystem of 821.0 (lanl/friendlyNets), a genome-scale metabolic model of Phocaeicola vulgatus. It holds 12 reactions and 6 genes.
The model file names no subsystems; reactions are grouped by the subsystem or pathway that their identifiers have in BiGG, VMH, KEGG or MetaCyc, so a group may be only a fragment of its pathway.

1. 1-Deoxy-D-xylulose-5-phosphate isomeroreductase, EC 1.1.1.267
   2-C-methyl-D-erythritol4-phosphate + NADP <=> NADPH + H+ + 1-deoxy-D-xylulose5-phosphate  (cytosol)
   Genes: QQY38468.1

2. CTP: 2-C-Methyl-D-erythritol 4-phosphate cytidylyltransferase, EC 2.7.7.60
   CTP + 2-C-methyl-D-erythritol4-phosphate => PPi + 4--cytidine5-diphospho-2-C-methyl-D-erythritol  (cytosol)
   Genes: QQY39523.1

3. ATP:4-(Cytidine 5'-diphospho)-2-C-methyl-D-erythritol 2-phosphotransferase, EC 2.7.1.148
   4--cytidine5-diphospho-2-C-methyl-D-erythritol + ATP => ADP + H+ + 2-phospho-4--cytidine5-diphospho-2-C-methyl-D-erythritol  (cytosol)
   Genes: QQY36804.1

4. 2-Phospho-4-(cytidine 5'-diphospho)-2-C-methyl-D-erythritol CMP-lyase (cyclizing), EC 4.6.1.12
   2-phospho-4--cytidine5-diphospho-2-C-methyl-D-erythritol <=> 2-C-methyl-D-erythritol2-4-cyclodiphosphate + CMP  (cytosol)
   Genes: QQY38481.1

5. (E)-4-hydroxy-3-methylbut-2-en-1-yl-diphosphate:oxidized ferredoxinoxidoreductase (hydrating), EC 1.17.7.1
   2 H+ + 2-C-methyl-D-erythritol2-4-cyclodiphosphate + 2 Reducedferredoxin => H2O + 1-Hydroxy-2-methyl-2-butenyl 4-diphosphate + 2 Oxidizedferredoxin  (cytosol)

6. 1-hydroxy-2-methyl-2-(E)-butenyl 4-diphosphate reductase (dmpp), EC 1.17.1.2
   1-Hydroxy-2-methyl-2-butenyl 4-diphosphate + NADH + H+ => DMAPP + H2O + NAD  (cytosol)
   Genes: QQY38204.1

7. Dimethylallyl-diphosphate:isopentenyl-diphosphate, EC 2.5.1.1
   Isopentenyldiphosphate + DMAPP => Geranyldiphosphate + PPi + H+  (cytosol)

8. Geranyl-diphosphate:isopentenyl-diphosphate geranyltrans-transferase, EC 2.5.1.10
   Isopentenyldiphosphate + Geranyldiphosphate => PPi + H+ + Farnesyldiphosphate  (cytosol)

9. trans,trans-Farnesyl-diphosphate:isopentenyl-diphosphate farnesyltranstransferase, EC 2.5.1.29
   Isopentenyldiphosphate + Farnesyldiphosphate => Geranylgeranyl diphosphate + PPi + H+  (cytosol)
   Genes: QQY38201.1

10. (2E,6E)-farnesyl-diphosphate:isopentenyl-diphosphate farnesyltranstransferase (adding 4 isopentenyl units), EC 2.5.1.30
   4 Isopentenyldiphosphate + Farnesyldiphosphate => 4 PPi + 4 H+ + all-trans-Heptaprenyl diphosphate  (cytosol)

11. isopentenyl-diphosphate:NAD(P)+ oxidoreductase, EC 1.17.1.2
   NADPH + H+ + 1-Hydroxy-2-methyl-2-butenyl 4-diphosphate => H2O + NADP + Isopentenyldiphosphate  (cytosol)
   Genes: QQY38204.1

12. (2E,6E)-farnesyl-diphosphate:isopentenyl-diphosphate cistransferase (adding 8 isopentenyl units), EC 2.5.1.31
   7 Isopentenyldiphosphate + trans,trans,cis-Geranylgeranyl diphosphate => 7 PPi + 7 H+ + Bactoprenyl diphosphate  (cytosol)